Pyruvate metabolism in Bacteroides caccae ATCC 43185
Subsystem of EMBL GEMs Bacteroides caccae ATCC 43185, a genome-scale metabolic model of Bacteroides caccae ATCC 43185. It holds 5 reactions and 7 genes.
The model file names no subsystems; reactions are grouped by the subsystem or pathway that their identifiers have in BiGG, VMH, KEGG or MetaCyc, so a group may be only a fragment of its pathway.

1. Acetate kinase (ACKr), EC 2.7.2.15
   Acetate + ATP ⇌ Acetyl phosphate + ADP  (cytosol)
   Genes: WP_005676099.1 or WP_005678976.1

2. Phosphotransacetylase (PTAr), EC 2.3.1.8
   Acetyl-CoA + Phosphate ⇌ Acetyl phosphate + CoA  (cytosol)
   Genes: WP_005675524.1 or WP_005678975.1

3. Aldose reductase (acetol) (ALR3)
   Acetol + H+ + NADPH → (S)-Propane-1,2-diol + NADP+  (cytosol)

4. D-lactate dehydrogenase (LDH_D), EC 1.1.1.28
   D-Lactate + NAD+ ⇌ H+ + NADH + Pyruvate  (cytosol)
   Genes: WP_005678542.1

5. Pyruvate formate lyase (PFL), EC 2.3.1.54
   CoA + Pyruvate → Acetyl-CoA + Formate  (cytosol)
   Genes: WP_005677678.1 or (WP_005677678.1 and WP_032837624.1)